One subsystem of Leptolyngbya_sp.O-77 (paromita98/RECONSTRUCTION-OF-GENOME-SCALE-METABOLIC-MODEL), a genome-scale metabolic model of an organism or community that the file does not name: 6 reactions and 13 genes.

- H+ + H2CO3 <=> H2O + CO2 in the cytosol. carbonate hydro-lyase (carbon-dioxide-forming) (EC 4.2.1.1), encoded by NZ_AP017367_1_2081807_2080590 and NZ_AP017367_1_3983200_3984381 and NZ_AP017367_1_4224293_4223769 and NZ_AP017367_1_4224978_4224391 and NZ_AP017367_1_4289057_4288458 and NZ_AP017367_1_5157428_5156220 and NZ_AP017367_1_563911_562415. KEGG R00132, R10092; MetaNetX MNXR100482.
- NADP + CoA + 3-Oxopropanoate <=> H+ + NADPH + Malonyl-CoA in the cytosol. 3-oxopropanoate:NADP+ oxidoreductase (CoA-malonylating) (EC 1.2.1.18), encoded by NZ_AP017367_1_2937659_2939098 or NZ_AP017367_1_3377048_3378463. KEGG R00740; MetaNetX MNXR106663.
- Acetyl-CoA + carboxybiotin => Malonyl-CoA + BIOT in the cytosol. Acetyl-CoA carbon-dioxide ligase (EC 2.1.3.15), encoded by NZ_AP017367_1_1452837_1451884 and NZ_AP017367_1_3870045_3870905.
- H+ + NADPH + 3-Oxopropanoate => NADP + Hydracrylic acid in the cytosol. 3-hydroxypropionate:NADP+ oxidoreductase (EC 1.1.1.298), encoded by NZ_AP017367_1_924451_925200.
- ATP + H2CO3 + Holo-[carboxylase] => Phosphate + H+ + ADP + Carboxybiotin-carboxyl-carrier protein in the cytosol. biotin-carboxyl-carrier-protein:carbon-dioxide ligase (ADP-forming) (EC 6.3.4.14), encoded by NZ_AP017367_1_1117856_1116519. KEGG R04385; MetaNetX MNXR96330.
- Acetyl-CoA + Carboxybiotin-carboxyl-carrier protein => Malonyl-CoA + Holo-[carboxylase] in the cytosol. Acetyl-CoA:carbon-dioxide ligase (ADP-forming) (EC 2.1.3.15), encoded by NZ_AP017367_1_1452837_1451884 and NZ_AP017367_1_3870045_3870905. KEGG R04386; MetaNetX MNXR95220.

Genes: NZ_AP017367_1_2081807_2080590, NZ_AP017367_1_3983200_3984381, NZ_AP017367_1_4224293_4223769, NZ_AP017367_1_4224978_4224391, NZ_AP017367_1_4289057_4288458, NZ_AP017367_1_5157428_5156220, NZ_AP017367_1_563911_562415, NZ_AP017367_1_2937659_2939098, NZ_AP017367_1_3377048_3378463, NZ_AP017367_1_1452837_1451884, NZ_AP017367_1_3870045_3870905, NZ_AP017367_1_1117856_1116519, NZ_AP017367_1_924451_925200

Subsystem: glyoxylate assimilation